Acarbose and validamycin biosynthesis - Lysinibacillus sp. 2017
KEGG pathway lyz00525
Organism: Lysinibacillus sp. 2017 (Prokaryotes > Bacteria > Bacilli > Lysinibacillus)
The steps and any description are KEGG's general ones. This genome's genes are matched to them by orthology.
Class: Metabolism > Biosynthesis of other secondary metabolites

[Reactions]
* D-Glucose 1-phosphate => dTDP-glucose. dTTP + D-Glucose 1-phosphate <=> Diphosphate + dTDP-glucose (R02328, EC 2.7.7.24). Catalysed by glucose-1-phosphate thymidylyltransferase: rfbA (DCE79_04880).
* dTDP-glucose => dTDP-4-oxo-6-deoxy-D-glucose. dTDP-glucose <=> dTDP-4-oxo-6-deoxy-D-glucose + H2O (R06513, EC 4.2.1.46). Catalysed by dTDP-glucose 4,6-dehydratase: rfbB (DCE79_04885).
